One subsystem of matlab_r5 (LabFisUFV/lista-GEM), a genome-scale metabolic model of Yarrowia lipolytica CLIB122: 19 reactions and 15 genes.

reaction | equation | compartment | EC | gene rule | PMID
D-fructose 1-phosphate D-glyceraldehyde-3-phosphate-lyase | D-fructose 1-phosphate <=> D-glyceraldehyde + dihydroxyacetone phosphate | cytoplasm | 4.1.2.13 | YALI0E26004g | -
fructose-bisphosphate aldolase | D-fructose 1,6-bisphosphate <=> dihydroxyacetone phosphate + glyceraldehyde 3-phosphate | cytoplasm | 4.1.2.13 | YALI0E26004g | -
sedoheptulose 1,7-bisphosphate D-glyceraldehyde-3-phosphate-lyase | sedoheptulose 1,7-bisphosphate <=> D-erythrose 4-phosphate + dihydroxyacetone phosphate | cytoplasm | 4.1.2.13 | YALI0E26004g | -
triose-phosphate isomerase | dihydroxyacetone phosphate <=> glyceraldehyde 3-phosphate | cytoplasm | 5.3.1.1 | YALI0F05214g | -
D-sorbitol dehydrogenase (D-fructose producing) | D-glucitol + NAD => D-fructose + H+ + NADH | cytoplasm | 1.1.1.14 | YALI0E12463g | -
hexokinase (D-fructose:ATP) | ATP + D-fructose => ADP + D-fructose 6-phosphate + H+ | cytoplasm | 2.7.1.1 | YALI0B22308g | -
6-phosphofructo-2-kinase | ATP + D-fructose 6-phosphate => ADP + beta-D-fructose 2,6-bisphosphate + H+ | cytoplasm | 2.7.1.105 | YALI0F27885g | -
fructose-2,6-bisphosphate 2-phosphatase | beta-D-fructose 2,6-bisphosphate + H2O => D-fructose 6-phosphate + phosphate | cytoplasm | 3.1.3.46 | YALI0E17633g | -
mannose-6-phosphate isomerase | D-mannose 6-phosphate <=> D-fructose 6-phosphate | cytoplasm | 5.3.1.8 | YALI0B18348g | -
phosphofructokinase | ATP + D-fructose 6-phosphate => ADP + D-fructose 1,6-bisphosphate + H+ | cytoplasm | 2.7.1.11 | YALI0D16357g and YALI0D16357g | -
fructose-bisphosphatase | D-fructose 1,6-bisphosphate + H2O => D-fructose 6-phosphate + phosphate | cytoplasm | 3.1.3.11 | YALI0A15972g | -
mannitol dehydrogenase | NADP(+) + D-mannitol <=> D-fructose + H+ + NADPH | cytoplasm | 1.1.1.138 | YALI0B16192g | -
dihydroxyacetone kinase | ATP + glycerone => ADP + dihydroxyacetone phosphate + H+ | cytoplasm | 2.7.1.28, 2.7.1.29 | YALI0E20691g or YALI0F09273g | -
hexokinase (D-glucose:ATP) | ATP + D-glucose => ADP + D-glucose 6-phosphate + H+ | cytoplasm | 2.7.1.1, 2.7.1.2 | YALI0B22308g or YALI0E15488g | -
hexokinase (D-mannose:ATP) | ATP + D-mannose => ADP + D-mannose 6-phosphate + H+ | cytoplasm | 2.7.1.1 | YALI0B22308g | -
phosphomannomutase | D-mannose 1-phosphate <=> D-mannose 6-phosphate | cytoplasm | 5.4.2.8 | YALI0D13112g | -
L-sorbitol dehydrogenase (L-sorbose-producing) | L-glucitol + NAD => H+ + L-sorbose + NADH | cytoplasm | 1.1.1.14 | YALI0E12463g | -
mannose-1-phosphate guanylyltransferase | D-mannose 1-phosphate + GTP + H+ => diphosphate + GDP-alpha-D-mannose | cytoplasm | 2.7.7.13 | YALI0C06490g | -
phosphofructokinase (s7p) | ATP + sedoheptulose 7-phosphate => ADP + H+ + sedoheptulose 1,7-bisphosphate | cytoplasm | 2.7.1.11 | YALI0D16357g and YALI0D16357g | -

Subsystem: Fructose and mannose metabolism